pentacyclic triterpene biosynthesis in Candida albicans
Subsystem of candida_albicans (mohammadmirhakkak/Candida-albicans-microbiome-interaction), a genome-scale metabolic model of Candida albicans. It holds 3 reactions.
The model file names no subsystems; reactions are grouped by the subsystem or pathway that their identifiers have in BiGG, VMH, KEGG or MetaCyc, so a group may be only a fragment of its pathway.

reaction | equation | compartment | EC | gene rule | PMID
(3S)-2,3-epoxy-2,3-dihydrosqualene mutase (cyclizing, glutinol-forming) | (S)-2,3-epoxysqualene <-> Glutinol | cytosol | - | - | -
(3S)-2,3-epoxy-2,3-dihydrosqualene mutase (cyclizing, friedelin-forming) | (S)-2,3-epoxysqualene <-> friedelin | cytosol | - | - | -
(3S)-2,3-epoxy-2,3-dihydrosqualene mutase (cyclizing, delta-amyrin-forming) | (S)-2,3-epoxysqualene <-> delta-Amyrin | cytosol | - | - | -